Organism: Homo sapiens

Associated metabolites:
PC(18:4(6Z,9Z,12Z,15Z)/18:1(12Z)-2OH(9,10)); PC(18:4(6Z,9Z,12Z,15Z)/18:1(12Z)-O(9S,10R)); PC(18:4(6Z,9Z,12Z,15Z)/18:1(9Z)-O(12,13)); PC(18:4(6Z,9Z,12Z,15Z)/18:2(10E,12Z)+=O(9)); PC(18:4(6Z,9Z,12Z,15Z)/18:2(9Z,11E)+=O(13)); PC(18:4(6Z,9Z,12Z,15Z)/18:3(10,12,15)-OH(9)); PC(18:4(6Z,9Z,12Z,15Z)/18:3(9,11,15)-OH(13)); PC(18:4(6Z,9Z,12Z,15Z)/20:3(5Z,11Z,14Z)-O(8,9)); PC(18:4(6Z,9Z,12Z,15Z)/20:3(5Z,8Z,11Z)-O(14R,15S)); PC(18:4(6Z,9Z,12Z,15Z)/20:3(5Z,8Z,14Z)-O(11S,12R)); PC(18:4(6Z,9Z,12Z,15Z)/20:3(6,8,11)-OH(5)); PC(18:4(6Z,9Z,12Z,15Z)/20:3(8Z,11Z,14Z)-2OH(5,6)); PC(18:4(6Z,9Z,12Z,15Z)/20:3(8Z,11Z,14Z)-O(5,6)); PC(18:4(6Z,9Z,12Z,15Z)/20:4(5E,8Z,12Z,14Z)-OH(11R)); PC(18:4(6Z,9Z,12Z,15Z)/20:4(5Z,7E,11Z,14Z)-OH(9)); PC(18:4(6Z,9Z,12Z,15Z)/20:4(5Z,8Z,10E,14Z)-OH(12S)); PC(18:4(6Z,9Z,12Z,15Z)/20:4(5Z,8Z,11Z,13E)+=O(15)); PC(18:4(6Z,9Z,12Z,15Z)/20:4(5Z,8Z,11Z,13E)-OH(15S)); PC(18:4(6Z,9Z,12Z,15Z)/20:4(5Z,8Z,11Z,14Z)-OH(16R)); PC(18:4(6Z,9Z,12Z,15Z)/20:4(5Z,8Z,11Z,14Z)-OH(17)); PC(18:4(6Z,9Z,12Z,15Z)/20:4(5Z,8Z,11Z,14Z)-OH(18R)); PC(18:4(6Z,9Z,12Z,15Z)/20:4(5Z,8Z,11Z,14Z)-OH(19S)); PC(18:4(6Z,9Z,12Z,15Z)/20:4(5Z,8Z,11Z,14Z)-OH(20)); PC(18:4(6Z,9Z,12Z,15Z)/20:4(6E,8Z,11Z,13E)-2OH(5S,15S)); PC(18:4(6Z,9Z,12Z,15Z)/20:4(6E,8Z,11Z,14Z)+=O(5)); PC(18:4(6Z,9Z,12Z,15Z)/20:4(6E,8Z,11Z,14Z)-OH(5S)); PC(18:4(6Z,9Z,12Z,15Z)/20:4(6Z,8E,10E,14Z)-2OH(5S,12R)); PC(18:4(6Z,9Z,12Z,15Z)/20:4(7E,9E,11Z,13E)-3OH(5S,6R,15S)); PC(18:4(6Z,9Z,12Z,15Z)/20:4(8Z,11Z,14Z,17Z)-2OH(5S,6R)); PC(18:4(6Z,9Z,12Z,15Z)/20:5(5Z,8Z,10E,14Z,17Z)-OH(12)); PC(18:4(6Z,9Z,12Z,15Z)/20:5(5Z,8Z,11Z,14Z,16E)-OH(18)); PC(18:4(6Z,9Z,12Z,15Z)/20:5(5Z,8Z,11Z,14Z,16E)-OH(18R)); PC(18:4(6Z,9Z,12Z,15Z)/20:5(6E,8Z,11Z,14Z,17Z)-OH(5)); PC(18:4(6Z,9Z,12Z,15Z)/20:5(7Z,9Z,11E,13E,17Z)-3OH(5,6,15)); PC(18:4(6Z,9Z,12Z,15Z)/22:5(4Z,7Z,10Z,13Z,19Z)-O(16,17)); PC(18:4(6Z,9Z,12Z,15Z)/22:6(4Z,7Z,10Z,12E,16Z,19Z)-OH(14)); PC(18:4(6Z,9Z,12Z,15Z)/22:6(4Z,7Z,10Z,13E,15E,19Z)-OH(17)); PC(18:4(6Z,9Z,12Z,15Z)/22:6(4Z,7Z,11E,13Z,15E,19Z)-2OH(10S,17)); PC(18:4(6Z,9Z,12Z,15Z)/22:6(4Z,8Z,10Z,13Z,16Z,19Z)-OH(7)); PC(18:4(6Z,9Z,12Z,15Z)/22:6(5Z,7Z,10Z,13Z,16Z,19Z)-OH(4)); PC(18:4(6Z,9Z,12Z,15Z)/22:6(5Z,8E,10Z,13Z,15E,19Z)-2OH(7S, 17S)); PC(18:4(6Z,9Z,12Z,15Z)/5-iso PGF2VI); PC(18:4(6Z,9Z,12Z,15Z)/6 keto-PGF1alpha); PC(18:4(6Z,9Z,12Z,15Z)/LTE4); PC(18:4(6Z,9Z,12Z,15Z)/PGD1); PC(18:4(6Z,9Z,12Z,15Z)/PGD2); PC(18:4(6Z,9Z,12Z,15Z)/PGE1); PC(18:4(6Z,9Z,12Z,15Z)/PGE2); PC(18:4(6Z,9Z,12Z,15Z)/PGF1alpha); PC(18:4(6Z,9Z,12Z,15Z)/PGF2alpha); PC(18:4(6Z,9Z,12Z,15Z)/PGJ2); PC(18:4(6Z,9Z,12Z,15Z)/TXB2); PC(20:0/18:1(12Z)-2OH(9,10)); PC(20:0/18:1(12Z)-O(9S,10R)); PC(20:0/18:1(9Z)-O(12,13)); PC(20:0/18:2(10E,12Z)+=O(9)); PC(20:0/18:2(9Z,11E)+=O(13)); PC(20:0/18:3(10,12,15)-OH(9)); PC(20:0/18:3(9,11,15)-OH(13)); PC(20:0/20:3(5Z,11Z,14Z)-O(8,9)); PC(20:0/20:3(5Z,8Z,11Z)-O(14R,15S)); PC(20:0/20:3(5Z,8Z,14Z)-O(11S,12R)); PC(20:0/20:3(6,8,11)-OH(5)); PC(20:0/20:3(8Z,11Z,14Z)-2OH(5,6)); PC(20:0/20:3(8Z,11Z,14Z)-O(5,6)); PC(20:0/20:4(5E,8Z,12Z,14Z)-OH(11R)); PC(20:0/20:4(5Z,7E,11Z,14Z)-OH(9)); PC(20:0/20:4(5Z,8Z,10E,14Z)-OH(12S)); PC(20:0/20:4(5Z,8Z,11Z,13E)+=O(15)); PC(20:0/20:4(5Z,8Z,11Z,13E)-OH(15S)); PC(20:0/20:4(5Z,8Z,11Z,14Z)-OH(16R)); PC(20:0/20:4(5Z,8Z,11Z,14Z)-OH(17)); PC(20:0/20:4(5Z,8Z,11Z,14Z)-OH(18R)); PC(20:0/20:4(5Z,8Z,11Z,14Z)-OH(19S)); PC(20:0/20:4(5Z,8Z,11Z,14Z)-OH(20)); PC(20:0/20:4(6E,8Z,11Z,13E)-2OH(5S,15S)); PC(20:0/20:4(6E,8Z,11Z,14Z)+=O(5)); PC(20:0/20:4(6E,8Z,11Z,14Z)-OH(5S)); PC(20:0/20:4(6Z,8E,10E,14Z)-2OH(5S,12R)); PC(20:0/20:4(7E,9E,11Z,13E)-3OH(5S,6R,15S)); PC(20:0/20:4(8Z,11Z,14Z,17Z)-2OH(5S,6R)); PC(20:0/20:5(5Z,8Z,10E,14Z,17Z)-OH(12)); PC(20:0/20:5(5Z,8Z,11Z,14Z,16E)-OH(18)); PC(20:0/20:5(5Z,8Z,11Z,14Z,16E)-OH(18R)); PC(20:0/20:5(6E,8Z,11Z,14Z,17Z)-OH(5)); PC(20:0/20:5(7Z,9Z,11E,13E,17Z)-3OH(5,6,15)); PC(20:0/22:5(4Z,7Z,10Z,13Z,19Z)-O(16,17)); PC(20:0/22:6(4Z,7Z,10Z,12E,16Z,19Z)-OH(14)); PC(20:0/22:6(4Z,7Z,10Z,13E,15E,19Z)-OH(17)); PC(20:0/22:6(4Z,7Z,11E,13Z,15E,19Z)-2OH(10S,17)); PC(20:0/22:6(4Z,8Z,10Z,13Z,16Z,19Z)-OH(7)); PC(20:0/22:6(5Z,7Z,10Z,13Z,16Z,19Z)-OH(4)); PC(20:0/22:6(5Z,8E,10Z,13Z,15E,19Z)-2OH(7S, 17S)); PC(20:0/5-iso PGF2VI); PC(20:0/6 keto-PGF1alpha); PC(20:0/LTE4); PC(20:0/PGD1); PC(20:0/PGD2); PC(20:0/PGE1); PC(20:0/PGE2); PC(20:0/PGF1alpha); PC(20:0/PGF2alpha); PC(20:0/PGJ2); PC(20:0/TXB2); PC(20:1(11Z)/18:1(12Z)-2OH(9,10)); PC(20:1(11Z)/18:1(12Z)-O(9S,10R)); PC(20:1(11Z)/18:1(9Z)-O(12,13)); PC(20:1(11Z)/18:2(10E,12Z)+=O(9)); PC(20:1(11Z)/18:2(9Z,11E)+=O(13)); PC(20:1(11Z)/18:3(10,12,15)-OH(9)); PC(20:1(11Z)/18:3(9,11,15)-OH(13)); PC(20:1(11Z)/20:3(5Z,11Z,14Z)-O(8,9)); PC(20:1(11Z)/20:3(5Z,8Z,11Z)-O(14R,15S)); PC(20:1(11Z)/20:3(5Z,8Z,14Z)-O(11S,12R)); PC(20:1(11Z)/20:3(6,8,11)-OH(5)); PC(20:1(11Z)/20:3(8Z,11Z,14Z)-2OH(5,6)); PC(20:1(11Z)/20:3(8Z,11Z,14Z)-O(5,6)); PC(20:1(11Z)/20:4(5E,8Z,12Z,14Z)-OH(11R)); PC(20:1(11Z)/20:4(5Z,7E,11Z,14Z)-OH(9)); PC(20:1(11Z)/20:4(5Z,8Z,10E,14Z)-OH(12S)); PC(20:1(11Z)/20:4(5Z,8Z,11Z,13E)+=O(15)); PC(20:1(11Z)/20:4(5Z,8Z,11Z,13E)-OH(15S)); PC(20:1(11Z)/20:4(5Z,8Z,11Z,14Z)-OH(16R)); PC(20:1(11Z)/20:4(5Z,8Z,11Z,14Z)-OH(17)); PC(20:1(11Z)/20:4(5Z,8Z,11Z,14Z)-OH(18R)); PC(20:1(11Z)/20:4(5Z,8Z,11Z,14Z)-OH(19S)); PC(20:1(11Z)/20:4(5Z,8Z,11Z,14Z)-OH(20)); PC(20:1(11Z)/20:4(6E,8Z,11Z,13E)-2OH(5S,15S)); PC(20:1(11Z)/20:4(6E,8Z,11Z,14Z)+=O(5)); PC(20:1(11Z)/20:4(6E,8Z,11Z,14Z)-OH(5S)); PC(20:1(11Z)/20:4(6Z,8E,10E,14Z)-2OH(5S,12R)); PC(20:1(11Z)/20:4(7E,9E,11Z,13E)-3OH(5S,6R,15S)); PC(20:1(11Z)/20:4(8Z,11Z,14Z,17Z)-2OH(5S,6R)); PC(20:1(11Z)/20:5(5Z,8Z,10E,14Z,17Z)-OH(12)); PC(20:1(11Z)/20:5(5Z,8Z,11Z,14Z,16E)-OH(18)); PC(20:1(11Z)/20:5(5Z,8Z,11Z,14Z,16E)-OH(18R)); PC(20:1(11Z)/20:5(6E,8Z,11Z,14Z,17Z)-OH(5)); PC(20:1(11Z)/20:5(7Z,9Z,11E,13E,17Z)-3OH(5,6,15)); PC(20:1(11Z)/22:5(4Z,7Z,10Z,13Z,19Z)-O(16,17)); PC(20:1(11Z)/22:6(4Z,7Z,10Z,12E,16Z,19Z)-OH(14)); PC(20:1(11Z)/22:6(4Z,7Z,10Z,13E,15E,19Z)-OH(17)); PC(20:1(11Z)/22:6(4Z,7Z,11E,13Z,15E,19Z)-2OH(10S,17)); PC(20:1(11Z)/22:6(4Z,8Z,10Z,13Z,16Z,19Z)-OH(7)); PC(20:1(11Z)/22:6(5Z,7Z,10Z,13Z,16Z,19Z)-OH(4)); PC(20:1(11Z)/22:6(5Z,8E,10Z,13Z,15E,19Z)-2OH(7S, 17S)); PC(20:1(11Z)/5-iso PGF2VI); PC(20:1(11Z)/6 keto-PGF1alpha); PC(20:1(11Z)/LTE4); PC(20:1(11Z)/PGD1); PC(20:1(11Z)/PGD2); PC(20:1(11Z)/PGE1); PC(20:1(11Z)/PGE2); PC(20:1(11Z)/PGF1alpha); PC(20:1(11Z)/PGF2alpha); PC(20:1(11Z)/PGJ2); PC(20:1(11Z)/TXB2); PC(20:2(11Z,14Z)/18:1(12Z)-2OH(9,10)); PC(20:2(11Z,14Z)/18:1(12Z)-O(9S,10R)); PC(20:2(11Z,14Z)/18:1(9Z)-O(12,13)); PC(20:2(11Z,14Z)/18:2(10E,12Z)+=O(9)); PC(20:2(11Z,14Z)/18:2(9Z,11E)+=O(13)); PC(20:2(11Z,14Z)/18:3(10,12,15)-OH(9)); PC(20:2(11Z,14Z)/18:3(9,11,15)-OH(13)); PC(20:2(11Z,14Z)/20:3(5Z,11Z,14Z)-O(8,9)); PC(20:2(11Z,14Z)/20:3(5Z,8Z,11Z)-O(14R,15S)); PC(20:2(11Z,14Z)/20:3(5Z,8Z,14Z)-O(11S,12R)); PC(20:2(11Z,14Z)/20:3(6,8,11)-OH(5)); PC(20:2(11Z,14Z)/20:3(8Z,11Z,14Z)-2OH(5,6)); PC(20:2(11Z,14Z)/20:3(8Z,11Z,14Z)-O(5,6)); PC(20:2(11Z,14Z)/20:4(5E,8Z,12Z,14Z)-OH(11R)); PC(20:2(11Z,14Z)/20:4(5Z,7E,11Z,14Z)-OH(9)); PC(20:2(11Z,14Z)/20:4(5Z,8Z,10E,14Z)-OH(12S)); PC(20:2(11Z,14Z)/20:4(5Z,8Z,11Z,13E)+=O(15)); PC(20:2(11Z,14Z)/20:4(5Z,8Z,11Z,13E)-OH(15S)); PC(20:2(11Z,14Z)/20:4(5Z,8Z,11Z,14Z)-OH(16R)); PC(20:2(11Z,14Z)/20:4(5Z,8Z,11Z,14Z)-OH(17)); PC(20:2(11Z,14Z)/20:4(5Z,8Z,11Z,14Z)-OH(18R)); PC(20:2(11Z,14Z)/20:4(5Z,8Z,11Z,14Z)-OH(19S)); PC(20:2(11Z,14Z)/20:4(5Z,8Z,11Z,14Z)-OH(20)); PC(20:2(11Z,14Z)/20:4(6E,8Z,11Z,13E)-2OH(5S,15S)); PC(20:2(11Z,14Z)/20:4(6E,8Z,11Z,14Z)+=O(5)); PC(20:2(11Z,14Z)/20:4(6E,8Z,11Z,14Z)-OH(5S)); PC(20:2(11Z,14Z)/20:4(6Z,8E,10E,14Z)-2OH(5S,12R)); PC(20:2(11Z,14Z)/20:4(7E,9E,11Z,13E)-3OH(5S,6R,15S)); PC(20:2(11Z,14Z)/20:4(8Z,11Z,14Z,17Z)-2OH(5S,6R)); PC(20:2(11Z,14Z)/20:5(5Z,8Z,10E,14Z,17Z)-OH(12)); PC(20:2(11Z,14Z)/20:5(5Z,8Z,11Z,14Z,16E)-OH(18)); PC(20:2(11Z,14Z)/20:5(5Z,8Z,11Z,14Z,16E)-OH(18R)); PC(20:2(11Z,14Z)/20:5(6E,8Z,11Z,14Z,17Z)-OH(5)); PC(20:2(11Z,14Z)/20:5(7Z,9Z,11E,13E,17Z)-3OH(5,6,15)); PC(20:2(11Z,14Z)/22:5(4Z,7Z,10Z,13Z,19Z)-O(16,17)); PC(20:2(11Z,14Z)/22:6(4Z,7Z,10Z,12E,16Z,19Z)-OH(14)); PC(20:2(11Z,14Z)/22:6(4Z,7Z,10Z,13E,15E,19Z)-OH(17)); PC(20:2(11Z,14Z)/22:6(4Z,7Z,11E,13Z,15E,19Z)-2OH(10S,17)); PC(20:2(11Z,14Z)/22:6(4Z,8Z,10Z,13Z,16Z,19Z)-OH(7)); PC(20:2(11Z,14Z)/22:6(5Z,7Z,10Z,13Z,16Z,19Z)-OH(4)); PC(20:2(11Z,14Z)/22:6(5Z,8E,10Z,13Z,15E,19Z)-2OH(7S, 17S)); PC(20:2(11Z,14Z)/5-iso PGF2VI); PC(20:2(11Z,14Z)/6 keto-PGF1alpha); PC(20:2(11Z,14Z)/LTE4); PC(20:2(11Z,14Z)/PGD1); PC(20:2(11Z,14Z)/PGD2); PC(20:2(11Z,14Z)/PGE1); PC(20:2(11Z,14Z)/PGE2); PC(20:2(11Z,14Z)/PGF1alpha); PC(20:2(11Z,14Z)/PGF2alpha); PC(20:2(11Z,14Z)/PGJ2); PC(20:2(11Z,14Z)/TXB2); PC(20:3(5Z,11Z,14Z)-O(8,9)/14:0); PC(20:3(5Z,11Z,14Z)-O(8,9)/14:1(9Z)); PC(20:3(5Z,11Z,14Z)-O(8,9)/15:0); PC(20:3(5Z,11Z,14Z)-O(8,9)/16:0); PC(20:3(5Z,11Z,14Z)-O(8,9)/16:1(9Z)); PC(20:3(5Z,11Z,14Z)-O(8,9)/17:0); PC(20:3(5Z,11Z,14Z)-O(8,9)/18:0); PC(20:3(5Z,11Z,14Z)-O(8,9)/18:1(11Z)); PC(20:3(5Z,11Z,14Z)-O(8,9)/18:1(9Z)); PC(20:3(5Z,11Z,14Z)-O(8,9)/18:2(9Z,12Z)); PC(20:3(5Z,11Z,14Z)-O(8,9)/18:3(6Z,9Z,12Z)); PC(20:3(5Z,11Z,14Z)-O(8,9)/18:3(9Z,12Z,15Z)); PC(20:3(5Z,11Z,14Z)-O(8,9)/18:4(6Z,9Z,12Z,15Z)); PC(20:3(5Z,11Z,14Z)-O(8,9)/20:0); PC(20:3(5Z,11Z,14Z)-O(8,9)/20:1(11Z)); PC(20:3(5Z,11Z,14Z)-O(8,9)/20:2(11Z,14Z)); PC(20:3(5Z,11Z,14Z)-O(8,9)/20:3(8Z,11Z,14Z)); PC(20:3(5Z,11Z,14Z)-O(8,9)/20:4(5Z,8Z,11Z,14Z)); PC(20:3(5Z,11Z,14Z)-O(8,9)/20:4(8Z,11Z,14Z,17Z)); PC(20:3(5Z,11Z,14Z)-O(8,9)/20:5(5Z,8Z,11Z,14Z,17Z)); PC(20:3(5Z,11Z,14Z)-O(8,9)/22:0); PC(20:3(5Z,11Z,14Z)-O(8,9)/22:1(13Z)); PC(20:3(5Z,11Z,14Z)-O(8,9)/22:2(13Z,16Z)); PC(20:3(5Z,11Z,14Z)-O(8,9)/22:3(10Z,13Z,16Z)); PC(20:3(5Z,11Z,14Z)-O(8,9)/22:4(7Z,10Z,13Z,16Z)); PC(20:3(5Z,11Z,14Z)-O(8,9)/22:5(4Z,7Z,10Z,13Z,16Z)); PC(20:3(5Z,11Z,14Z)-O(8,9)/22:5(7Z,10Z,13Z,16Z,19Z)); PC(20:3(5Z,11Z,14Z)-O(8,9)/22:6(4Z,7Z,10Z,13Z,16Z,19Z)); PC(20:3(5Z,11Z,14Z)-O(8,9)/24:0); PC(20:3(5Z,11Z,14Z)-O(8,9)/24:1(15Z)); PC(20:3(5Z,11Z,14Z)-O(8,9)/2:0); PC(20:3(5Z,11Z,14Z)-O(8,9)/DiMe(11,3)); PC(20:3(5Z,11Z,14Z)-O(8,9)/DiMe(11,5)); PC(20:3(5Z,11Z,14Z)-O(8,9)/DiMe(13,5)); PC(20:3(5Z,11Z,14Z)-O(8,9)/DiMe(9,3)); PC(20:3(5Z,11Z,14Z)-O(8,9)/DiMe(9,5)); PC(20:3(5Z,11Z,14Z)-O(8,9)/P-16:0); PC(20:3(5Z,11Z,14Z)-O(8,9)/P-18:0); PC(20:3(5Z,11Z,14Z)-O(8,9)/P-18:1(11Z)); PC(20:3(5Z,11Z,14Z)-O(8,9)/P-18:1(9Z)); PC(20:3(5Z,8Z,11Z)-O(14R,15S)/14:0); PC(20:3(5Z,8Z,11Z)-O(14R,15S)/14:1(9Z)); PC(20:3(5Z,8Z,11Z)-O(14R,15S)/15:0); PC(20:3(5Z,8Z,11Z)-O(14R,15S)/16:0); PC(20:3(5Z,8Z,11Z)-O(14R,15S)/16:1(9Z)); PC(20:3(5Z,8Z,11Z)-O(14R,15S)/17:0); PC(20:3(5Z,8Z,11Z)-O(14R,15S)/18:0); PC(20:3(5Z,8Z,11Z)-O(14R,15S)/18:1(11Z)); PC(20:3(5Z,8Z,11Z)-O(14R,15S)/18:1(9Z)); PC(20:3(5Z,8Z,11Z)-O(14R,15S)/18:2(9Z,12Z)); PC(20:3(5Z,8Z,11Z)-O(14R,15S)/18:3(6Z,9Z,12Z)); PC(20:3(5Z,8Z,11Z)-O(14R,15S)/18:3(9Z,12Z,15Z)); PC(20:3(5Z,8Z,11Z)-O(14R,15S)/18:4(6Z,9Z,12Z,15Z)); PC(20:3(5Z,8Z,11Z)-O(14R,15S)/20:0); PC(20:3(5Z,8Z,11Z)-O(14R,15S)/20:1(11Z)); PC(20:3(5Z,8Z,11Z)-O(14R,15S)/20:2(11Z,14Z)); PC(20:3(5Z,8Z,11Z)-O(14R,15S)/20:3(5Z,8Z,11Z)); PC(20:3(5Z,8Z,11Z)-O(14R,15S)/20:3(8Z,11Z,14Z)); PC(20:3(5Z,8Z,11Z)-O(14R,15S)/20:4(5Z,8Z,11Z,14Z)); PC(20:3(5Z,8Z,11Z)-O(14R,15S)/20:4(8Z,11Z,14Z,17Z)); PC(20:3(5Z,8Z,11Z)-O(14R,15S)/20:5(5Z,8Z,11Z,14Z,17Z)); PC(20:3(5Z,8Z,11Z)-O(14R,15S)/22:0); PC(20:3(5Z,8Z,11Z)-O(14R,15S)/22:1(13Z)); PC(20:3(5Z,8Z,11Z)-O(14R,15S)/22:2(13Z,16Z)); PC(20:3(5Z,8Z,11Z)-O(14R,15S)/22:3(10Z,13Z,16Z)); PC(20:3(5Z,8Z,11Z)-O(14R,15S)/22:4(7Z,10Z,13Z,16Z)); PC(20:3(5Z,8Z,11Z)-O(14R,15S)/22:5(4Z,7Z,10Z,13Z,16Z)); PC(20:3(5Z,8Z,11Z)-O(14R,15S)/22:5(7Z,10Z,13Z,16Z,19Z)); PC(20:3(5Z,8Z,11Z)-O(14R,15S)/22:6(4Z,7Z,10Z,13Z,16Z,19Z)); PC(20:3(5Z,8Z,11Z)-O(14R,15S)/24:0); PC(20:3(5Z,8Z,11Z)-O(14R,15S)/24:1(15Z)); PC(20:3(5Z,8Z,11Z)-O(14R,15S)/2:0); PC(20:3(5Z,8Z,11Z)-O(14R,15S)/DiMe(11,3)); PC(20:3(5Z,8Z,11Z)-O(14R,15S)/DiMe(11,5)); PC(20:3(5Z,8Z,11Z)-O(14R,15S)/DiMe(13,5)); PC(20:3(5Z,8Z,11Z)-O(14R,15S)/DiMe(9,3)); PC(20:3(5Z,8Z,11Z)-O(14R,15S)/DiMe(9,5)); PC(20:3(5Z,8Z,11Z)-O(14R,15S)/P-16:0); PC(20:3(5Z,8Z,11Z)-O(14R,15S)/P-18:0); PC(20:3(5Z,8Z,11Z)-O(14R,15S)/P-18:1(11Z)); PC(20:3(5Z,8Z,11Z)-O(14R,15S)/P-18:1(9Z)); PC(20:3(5Z,8Z,11Z)/18:1(12Z)-2OH(9,10)); PC(20:3(5Z,8Z,11Z)/18:1(12Z)-O(9S,10R)); PC(20:3(5Z,8Z,11Z)/18:1(9Z)-O(12,13)); PC(20:3(5Z,8Z,11Z)/18:2(10E,12Z)+=O(9)); PC(20:3(5Z,8Z,11Z)/18:2(9Z,11E)+=O(13)); PC(20:3(5Z,8Z,11Z)/18:3(10,12,15)-OH(9)); PC(20:3(5Z,8Z,11Z)/18:3(9,11,15)-OH(13)); PC(20:3(5Z,8Z,11Z)/20:3(5Z,11Z,14Z)-O(8,9)); PC(20:3(5Z,8Z,11Z)/20:3(5Z,8Z,11Z)-O(14R,15S)); PC(20:3(5Z,8Z,11Z)/20:3(5Z,8Z,14Z)-O(11S,12R)); PC(20:3(5Z,8Z,11Z)/20:3(6,8,11)-OH(5)); PC(20:3(5Z,8Z,11Z)/20:3(8Z,11Z,14Z)-2OH(5,6)); PC(20:3(5Z,8Z,11Z)/20:3(8Z,11Z,14Z)-O(5,6)); PC(20:3(5Z,8Z,11Z)/20:4(5E,8Z,12Z,14Z)-OH(11R)); PC(20:3(5Z,8Z,11Z)/20:4(5Z,7E,11Z,14Z)-OH(9)); PC(20:3(5Z,8Z,11Z)/20:4(5Z,8Z,10E,14Z)-OH(12S)); PC(20:3(5Z,8Z,11Z)/20:4(5Z,8Z,11Z,13E)+=O(15)); PC(20:3(5Z,8Z,11Z)/20:4(5Z,8Z,11Z,13E)-OH(15S)); PC(20:3(5Z,8Z,11Z)/20:4(5Z,8Z,11Z,14Z)-OH(16R)); PC(20:3(5Z,8Z,11Z)/20:4(5Z,8Z,11Z,14Z)-OH(17)); PC(20:3(5Z,8Z,11Z)/20:4(5Z,8Z,11Z,14Z)-OH(18R)); PC(20:3(5Z,8Z,11Z)/20:4(5Z,8Z,11Z,14Z)-OH(19S)); PC(20:3(5Z,8Z,11Z)/20:4(5Z,8Z,11Z,14Z)-OH(20)); PC(20:3(5Z,8Z,11Z)/20:4(6E,8Z,11Z,13E)-2OH(5S,15S)); PC(20:3(5Z,8Z,11Z)/20:4(6E,8Z,11Z,14Z)+=O(5)); PC(20:3(5Z,8Z,11Z)/20:4(6E,8Z,11Z,14Z)-OH(5S)); PC(20:3(5Z,8Z,11Z)/20:4(6Z,8E,10E,14Z)-2OH(5S,12R)); PC(20:3(5Z,8Z,11Z)/20:4(7E,9E,11Z,13E)-3OH(5S,6R,15S)); PC(20:3(5Z,8Z,11Z)/20:4(8Z,11Z,14Z,17Z)-2OH(5S,6R)); PC(20:3(5Z,8Z,11Z)/20:5(5Z,8Z,10E,14Z,17Z)-OH(12)); PC(20:3(5Z,8Z,11Z)/20:5(5Z,8Z,11Z,14Z,16E)-OH(18)); PC(20:3(5Z,8Z,11Z)/20:5(5Z,8Z,11Z,14Z,16E)-OH(18R)); PC(20:3(5Z,8Z,11Z)/20:5(6E,8Z,11Z,14Z,17Z)-OH(5)); PC(20:3(5Z,8Z,11Z)/20:5(7Z,9Z,11E,13E,17Z)-3OH(5,6,15)); PC(20:3(5Z,8Z,11Z)/22:5(4Z,7Z,10Z,13Z,19Z)-O(16,17)); PC(20:3(5Z,8Z,11Z)/22:6(4Z,7Z,10Z,12E,16Z,19Z)-OH(14)); PC(20:3(5Z,8Z,11Z)/22:6(4Z,7Z,10Z,13E,15E,19Z)-OH(17)); PC(20:3(5Z,8Z,11Z)/22:6(4Z,7Z,11E,13Z,15E,19Z)-2OH(10S,17)); PC(20:3(5Z,8Z,11Z)/22:6(4Z,8Z,10Z,13Z,16Z,19Z)-OH(7)); PC(20:3(5Z,8Z,11Z)/22:6(5Z,7Z,10Z,13Z,16Z,19Z)-OH(4)); PC(20:3(5Z,8Z,11Z)/22:6(5Z,8E,10Z,13Z,15E,19Z)-2OH(7S, 17S)); PC(20:3(5Z,8Z,11Z)/5-iso PGF2VI); PC(20:3(5Z,8Z,11Z)/6 keto-PGF1alpha); PC(20:3(5Z,8Z,11Z)/LTE4); PC(20:3(5Z,8Z,11Z)/PGD1); PC(20:3(5Z,8Z,11Z)/PGD2); PC(20:3(5Z,8Z,11Z)/PGE1); PC(20:3(5Z,8Z,11Z)/PGE2); PC(20:3(5Z,8Z,11Z)/PGF1alpha); PC(20:3(5Z,8Z,11Z)/PGF2alpha); PC(20:3(5Z,8Z,11Z)/PGJ2); PC(20:3(5Z,8Z,11Z)/TXB2); PC(20:3(5Z,8Z,14Z)-O(11S,12R)/14:0); PC(20:3(5Z,8Z,14Z)-O(11S,12R)/14:1(9Z)); PC(20:3(5Z,8Z,14Z)-O(11S,12R)/15:0); PC(20:3(5Z,8Z,14Z)-O(11S,12R)/16:0); PC(20:3(5Z,8Z,14Z)-O(11S,12R)/16:1(9Z)); PC(20:3(5Z,8Z,14Z)-O(11S,12R)/17:0); PC(20:3(5Z,8Z,14Z)-O(11S,12R)/18:0); PC(20:3(5Z,8Z,14Z)-O(11S,12R)/18:1(11Z)); PC(20:3(5Z,8Z,14Z)-O(11S,12R)/18:1(9Z)); PC(20:3(5Z,8Z,14Z)-O(11S,12R)/18:2(9Z,12Z)); PC(20:3(5Z,8Z,14Z)-O(11S,12R)/18:3(6Z,9Z,12Z)); PC(20:3(5Z,8Z,14Z)-O(11S,12R)/18:3(9Z,12Z,15Z)); PC(20:3(5Z,8Z,14Z)-O(11S,12R)/18:4(6Z,9Z,12Z,15Z)); PC(20:3(5Z,8Z,14Z)-O(11S,12R)/20:0); PC(20:3(5Z,8Z,14Z)-O(11S,12R)/20:1(11Z)); PC(20:3(5Z,8Z,14Z)-O(11S,12R)/20:2(11Z,14Z)); PC(20:3(5Z,8Z,14Z)-O(11S,12R)/20:3(5Z,8Z,11Z)); PC(20:3(5Z,8Z,14Z)-O(11S,12R)/20:3(8Z,11Z,14Z)); PC(20:3(5Z,8Z,14Z)-O(11S,12R)/20:4(5Z,8Z,11Z,14Z)); PC(20:3(5Z,8Z,14Z)-O(11S,12R)/20:4(8Z,11Z,14Z,17Z)); PC(20:3(5Z,8Z,14Z)-O(11S,12R)/20:5(5Z,8Z,11Z,14Z,17Z)); PC(20:3(5Z,8Z,14Z)-O(11S,12R)/22:0); PC(20:3(5Z,8Z,14Z)-O(11S,12R)/22:1(13Z)); PC(20:3(5Z,8Z,14Z)-O(11S,12R)/22:2(13Z,16Z)); PC(20:3(5Z,8Z,14Z)-O(11S,12R)/22:3(10Z,13Z,16Z)); PC(20:3(5Z,8Z,14Z)-O(11S,12R)/22:4(7Z,10Z,13Z,16Z)); PC(20:3(5Z,8Z,14Z)-O(11S,12R)/22:5(4Z,7Z,10Z,13Z,16Z)); PC(20:3(5Z,8Z,14Z)-O(11S,12R)/22:5(7Z,10Z,13Z,16Z,19Z)); PC(20:3(5Z,8Z,14Z)-O(11S,12R)/22:6(4Z,7Z,10Z,13Z,16Z,19Z)); PC(20:3(5Z,8Z,14Z)-O(11S,12R)/24:0); PC(20:3(5Z,8Z,14Z)-O(11S,12R)/24:1(15Z)); PC(20:3(5Z,8Z,14Z)-O(11S,12R)/2:0); PC(20:3(5Z,8Z,14Z)-O(11S,12R)/DiMe(11,3)); PC(20:3(5Z,8Z,14Z)-O(11S,12R)/DiMe(11,5)); PC(20:3(5Z,8Z,14Z)-O(11S,12R)/DiMe(13,5)); PC(20:3(5Z,8Z,14Z)-O(11S,12R)/DiMe(9,3)); PC(20:3(5Z,8Z,14Z)-O(11S,12R)/DiMe(9,5)); PC(20:3(5Z,8Z,14Z)-O(11S,12R)/P-16:0); PC(20:3(5Z,8Z,14Z)-O(11S,12R)/P-18:0); PC(20:3(5Z,8Z,14Z)-O(11S,12R)/P-18:1(11Z)); PC(20:3(5Z,8Z,14Z)-O(11S,12R)/P-18:1(9Z)); PC(20:3(6,8,11)-OH(5)/14:0); PC(20:3(6,8,11)-OH(5)/14:1(9Z)); PC(20:3(6,8,11)-OH(5)/15:0); PC(20:3(6,8,11)-OH(5)/16:0); PC(20:3(6,8,11)-OH(5)/16:1(9Z)); PC(20:3(6,8,11)-OH(5)/17:0); PC(20:3(6,8,11)-OH(5)/18:0); PC(20:3(6,8,11)-OH(5)/18:1(11Z)); PC(20:3(6,8,11)-OH(5)/18:1(9Z)); PC(20:3(6,8,11)-OH(5)/18:2(9Z,12Z)); PC(20:3(6,8,11)-OH(5)/18:3(6Z,9Z,12Z)); PC(20:3(6,8,11)-OH(5)/18:3(9Z,12Z,15Z)); PC(20:3(6,8,11)-OH(5)/18:4(6Z,9Z,12Z,15Z)); PC(20:3(6,8,11)-OH(5)/20:0); PC(20:3(6,8,11)-OH(5)/20:1(11Z)); PC(20:3(6,8,11)-OH(5)/20:2(11Z,14Z)); PC(20:3(6,8,11)-OH(5)/20:3(5Z,8Z,11Z)); PC(20:3(6,8,11)-OH(5)/20:3(8Z,11Z,14Z)); PC(20:3(6,8,11)-OH(5)/20:4(5Z,8Z,11Z,14Z)); PC(20:3(6,8,11)-OH(5)/20:4(8Z,11Z,14Z,17Z)); PC(20:3(6,8,11)-OH(5)/20:5(5Z,8Z,11Z,14Z,17Z)); PC(20:3(6,8,11)-OH(5)/22:0); PC(20:3(6,8,11)-OH(5)/22:1(13Z)); PC(20:3(6,8,11)-OH(5)/22:2(13Z,16Z)); PC(20:3(6,8,11)-OH(5)/22:3(10Z,13Z,16Z)); PC(20:3(6,8,11)-OH(5)/22:4(7Z,10Z,13Z,16Z)); PC(20:3(6,8,11)-OH(5)/22:5(4Z,7Z,10Z,13Z,16Z)); PC(20:3(6,8,11)-OH(5)/22:5(7Z,10Z,13Z,16Z,19Z)); PC(20:3(6,8,11)-OH(5)/22:6(4Z,7Z,10Z,13Z,16Z,19Z)); PC(20:3(6,8,11)-OH(5)/24:0); PC(20:3(6,8,11)-OH(5)/24:1(15Z)); PC(20:3(6,8,11)-OH(5)/2:0); PC(20:3(6,8,11)-OH(5)/DiMe(11,3)); PC(20:3(6,8,11)-OH(5)/DiMe(11,5)); PC(20:3(6,8,11)-OH(5)/DiMe(13,5)); PC(20:3(6,8,11)-OH(5)/DiMe(9,3)); PC(20:3(6,8,11)-OH(5)/DiMe(9,5)); PC(20:3(6,8,11)-OH(5)/P-16:0); PC(20:3(6,8,11)-OH(5)/P-18:0); PC(20:3(6,8,11)-OH(5)/P-18:1(11Z)); PC(20:3(6,8,11)-OH(5)/P-18:1(9Z)); PC(20:3(8Z,11Z,14Z)-2OH(5,6)/14:0); PC(20:3(8Z,11Z,14Z)-2OH(5,6)/14:1(9Z)); PC(20:3(8Z,11Z,14Z)-2OH(5,6)/15:0); PC(20:3(8Z,11Z,14Z)-2OH(5,6)/16:0); PC(20:3(8Z,11Z,14Z)-2OH(5,6)/16:1(9Z)); PC(20:3(8Z,11Z,14Z)-2OH(5,6)/17:0); PC(20:3(8Z,11Z,14Z)-2OH(5,6)/18:0); PC(20:3(8Z,11Z,14Z)-2OH(5,6)/18:1(11Z)); PC(20:3(8Z,11Z,14Z)-2OH(5,6)/18:1(9Z)); PC(20:3(8Z,11Z,14Z)-2OH(5,6)/18:2(9Z,12Z)); PC(20:3(8Z,11Z,14Z)-2OH(5,6)/18:3(6Z,9Z,12Z)); PC(20:3(8Z,11Z,14Z)-2OH(5,6)/18:3(9Z,12Z,15Z)); PC(20:3(8Z,11Z,14Z)-2OH(5,6)/18:4(6Z,9Z,12Z,15Z)); PC(20:3(8Z,11Z,14Z)-2OH(5,6)/20:0); PC(20:3(8Z,11Z,14Z)-2OH(5,6)/20:1(11Z)); PC(20:3(8Z,11Z,14Z)-2OH(5,6)/20:2(11Z,14Z)); PC(20:3(8Z,11Z,14Z)-2OH(5,6)/20:3(5Z,8Z,11Z)); PC(20:3(8Z,11Z,14Z)-2OH(5,6)/20:3(8Z,11Z,14Z)); PC(20:3(8Z,11Z,14Z)-2OH(5,6)/20:4(5Z,8Z,11Z,14Z)); PC(20:3(8Z,11Z,14Z)-2OH(5,6)/20:4(8Z,11Z,14Z,17Z)); PC(20:3(8Z,11Z,14Z)-2OH(5,6)/20:5(5Z,8Z,11Z,14Z,17Z)); PC(20:3(8Z,11Z,14Z)-2OH(5,6)/22:0); PC(20:3(8Z,11Z,14Z)-2OH(5,6)/22:1(13Z)); PC(20:3(8Z,11Z,14Z)-2OH(5,6)/22:2(13Z,16Z)); PC(20:3(8Z,11Z,14Z)-2OH(5,6)/22:3(10Z,13Z,16Z)); PC(20:3(8Z,11Z,14Z)-2OH(5,6)/22:4(7Z,10Z,13Z,16Z)); PC(20:3(8Z,11Z,14Z)-2OH(5,6)/22:5(4Z,7Z,10Z,13Z,16Z)); PC(20:3(8Z,11Z,14Z)-2OH(5,6)/22:5(7Z,10Z,13Z,16Z,19Z)); PC(20:3(8Z,11Z,14Z)-2OH(5,6)/22:6(4Z,7Z,10Z,13Z,16Z,19Z)); PC(20:3(8Z,11Z,14Z)-2OH(5,6)/24:0); PC(20:3(8Z,11Z,14Z)-2OH(5,6)/24:1(15Z)); PC(20:3(8Z,11Z,14Z)-2OH(5,6)/2:0); PC(20:3(8Z,11Z,14Z)-2OH(5,6)/DiMe(11,3)); PC(20:3(8Z,11Z,14Z)-2OH(5,6)/DiMe(11,5)); PC(20:3(8Z,11Z,14Z)-2OH(5,6)/DiMe(13,5)); PC(20:3(8Z,11Z,14Z)-2OH(5,6)/DiMe(9,3)); PC(20:3(8Z,11Z,14Z)-2OH(5,6)/DiMe(9,5)); PC(20:3(8Z,11Z,14Z)-2OH(5,6)/P-16:0); PC(20:3(8Z,11Z,14Z)-2OH(5,6)/P-18:0); PC(20:3(8Z,11Z,14Z)-2OH(5,6)/P-18:1(11Z)); PC(20:3(8Z,11Z,14Z)-2OH(5,6)/P-18:1(9Z)); PC(20:3(8Z,11Z,14Z)-O(5,6)/14:0); PC(20:3(8Z,11Z,14Z)-O(5,6)/14:1(9Z)); PC(20:3(8Z,11Z,14Z)-O(5,6)/15:0); PC(20:3(8Z,11Z,14Z)-O(5,6)/16:0); PC(20:3(8Z,11Z,14Z)-O(5,6)/16:1(9Z)); PC(20:3(8Z,11Z,14Z)-O(5,6)/17:0); PC(20:3(8Z,11Z,14Z)-O(5,6)/18:0); PC(20:3(8Z,11Z,14Z)-O(5,6)/18:1(11Z)); PC(20:3(8Z,11Z,14Z)-O(5,6)/18:1(9Z)); PC(20:3(8Z,11Z,14Z)-O(5,6)/18:2(9Z,12Z)); PC(20:3(8Z,11Z,14Z)-O(5,6)/18:3(6Z,9Z,12Z)); PC(20:3(8Z,11Z,14Z)-O(5,6)/18:3(9Z,12Z,15Z)); PC(20:3(8Z,11Z,14Z)-O(5,6)/18:4(6Z,9Z,12Z,15Z)); PC(20:3(8Z,11Z,14Z)-O(5,6)/20:0); PC(20:3(8Z,11Z,14Z)-O(5,6)/20:1(11Z)); PC(20:3(8Z,11Z,14Z)-O(5,6)/20:2(11Z,14Z)); PC(20:3(8Z,11Z,14Z)-O(5,6)/20:3(5Z,8Z,11Z)); PC(20:3(8Z,11Z,14Z)-O(5,6)/20:3(8Z,11Z,14Z)); PC(20:3(8Z,11Z,14Z)-O(5,6)/20:4(5Z,8Z,11Z,14Z)); PC(20:3(8Z,11Z,14Z)-O(5,6)/20:4(8Z,11Z,14Z,17Z)); PC(20:3(8Z,11Z,14Z)-O(5,6)/20:5(5Z,8Z,11Z,14Z,17Z)); PC(20:3(8Z,11Z,14Z)-O(5,6)/22:0); PC(20:3(8Z,11Z,14Z)-O(5,6)/22:1(13Z)); PC(20:3(8Z,11Z,14Z)-O(5,6)/22:2(13Z,16Z)); PC(20:3(8Z,11Z,14Z)-O(5,6)/22:3(10Z,13Z,16Z)); PC(20:3(8Z,11Z,14Z)-O(5,6)/22:4(7Z,10Z,13Z,16Z)); PC(20:3(8Z,11Z,14Z)-O(5,6)/22:5(4Z,7Z,10Z,13Z,16Z)); PC(20:3(8Z,11Z,14Z)-O(5,6)/22:5(7Z,10Z,13Z,16Z,19Z)); PC(20:3(8Z,11Z,14Z)-O(5,6)/22:6(4Z,7Z,10Z,13Z,16Z,19Z)); PC(20:3(8Z,11Z,14Z)-O(5,6)/24:0); PC(20:3(8Z,11Z,14Z)-O(5,6)/24:1(15Z)); PC(20:3(8Z,11Z,14Z)-O(5,6)/2:0); PC(20:3(8Z,11Z,14Z)-O(5,6)/DiMe(11,3)); PC(20:3(8Z,11Z,14Z)-O(5,6)/DiMe(11,5)); PC(20:3(8Z,11Z,14Z)-O(5,6)/DiMe(13,5)); PC(20:3(8Z,11Z,14Z)-O(5,6)/DiMe(9,3)); PC(20:3(8Z,11Z,14Z)-O(5,6)/DiMe(9,5)); PC(20:3(8Z,11Z,14Z)-O(5,6)/P-16:0); PC(20:3(8Z,11Z,14Z)-O(5,6)/P-18:0); PC(20:3(8Z,11Z,14Z)-O(5,6)/P-18:1(11Z)); PC(20:3(8Z,11Z,14Z)-O(5,6)/P-18:1(9Z)); PC(20:3(8Z,11Z,14Z)/18:1(12Z)-2OH(9,10)); PC(20:3(8Z,11Z,14Z)/18:1(12Z)-O(9S,10R)); PC(20:3(8Z,11Z,14Z)/18:1(9Z)-O(12,13)); PC(20:3(8Z,11Z,14Z)/18:2(10E,12Z)+=O(9)); PC(20:3(8Z,11Z,14Z)/18:2(9Z,11E)+=O(13)); PC(20:3(8Z,11Z,14Z)/18:3(10,12,15)-OH(9)); PC(20:3(8Z,11Z,14Z)/18:3(9,11,15)-OH(13)); PC(20:3(8Z,11Z,14Z)/20:3(5Z,11Z,14Z)-O(8,9)); PC(20:3(8Z,11Z,14Z)/20:3(5Z,8Z,11Z)-O(14R,15S)); PC(20:3(8Z,11Z,14Z)/20:3(5Z,8Z,14Z)-O(11S,12R)); PC(20:3(8Z,11Z,14Z)/20:3(6,8,11)-OH(5)); PC(20:3(8Z,11Z,14Z)/20:3(8Z,11Z,14Z)-2OH(5,6)); PC(20:3(8Z,11Z,14Z)/20:3(8Z,11Z,14Z)-O(5,6)); PC(20:3(8Z,11Z,14Z)/20:4(5E,8Z,12Z,14Z)-OH(11R)); PC(20:3(8Z,11Z,14Z)/20:4(5Z,7E,11Z,14Z)-OH(9)); PC(20:3(8Z,11Z,14Z)/20:4(5Z,8Z,10E,14Z)-OH(12S)); PC(20:3(8Z,11Z,14Z)/20:4(5Z,8Z,11Z,13E)+=O(15)); PC(20:3(8Z,11Z,14Z)/20:4(5Z,8Z,11Z,13E)-OH(15S)); PC(20:3(8Z,11Z,14Z)/20:4(5Z,8Z,11Z,14Z)-OH(16R)); PC(20:3(8Z,11Z,14Z)/20:4(5Z,8Z,11Z,14Z)-OH(17)); PC(20:3(8Z,11Z,14Z)/20:4(5Z,8Z,11Z,14Z)-OH(18R)); PC(20:3(8Z,11Z,14Z)/20:4(5Z,8Z,11Z,14Z)-OH(19S)); PC(20:3(8Z,11Z,14Z)/20:4(5Z,8Z,11Z,14Z)-OH(20)); PC(20:3(8Z,11Z,14Z)/20:4(6E,8Z,11Z,13E)-2OH(5S,15S)); PC(20:3(8Z,11Z,14Z)/20:4(6E,8Z,11Z,14Z)+=O(5)); PC(20:3(8Z,11Z,14Z)/20:4(6E,8Z,11Z,14Z)-OH(5S)); PC(20:3(8Z,11Z,14Z)/20:4(6Z,8E,10E,14Z)-2OH(5S,12R)); PC(20:3(8Z,11Z,14Z)/20:4(7E,9E,11Z,13E)-3OH(5S,6R,15S)); PC(20:3(8Z,11Z,14Z)/20:4(8Z,11Z,14Z,17Z)-2OH(5S,6R)); PC(20:3(8Z,11Z,14Z)/20:5(5Z,8Z,10E,14Z,17Z)-OH(12)); PC(20:3(8Z,11Z,14Z)/20:5(5Z,8Z,11Z,14Z,16E)-OH(18)); PC(20:3(8Z,11Z,14Z)/20:5(5Z,8Z,11Z,14Z,16E)-OH(18R)); PC(20:3(8Z,11Z,14Z)/20:5(6E,8Z,11Z,14Z,17Z)-OH(5)); PC(20:3(8Z,11Z,14Z)/20:5(7Z,9Z,11E,13E,17Z)-3OH(5,6,15)); PC(20:3(8Z,11Z,14Z)/22:5(4Z,7Z,10Z,13Z,19Z)-O(16,17)); PC(20:3(8Z,11Z,14Z)/22:6(4Z,7Z,10Z,12E,16Z,19Z)-OH(14)); PC(20:3(8Z,11Z,14Z)/22:6(4Z,7Z,10Z,13E,15E,19Z)-OH(17)); PC(20:3(8Z,11Z,14Z)/22:6(4Z,7Z,11E,13Z,15E,19Z)-2OH(10S,17)); PC(20:3(8Z,11Z,14Z)/22:6(4Z,8Z,10Z,13Z,16Z,19Z)-OH(7)); PC(20:3(8Z,11Z,14Z)/22:6(5Z,7Z,10Z,13Z,16Z,19Z)-OH(4)); PC(20:3(8Z,11Z,14Z)/22:6(5Z,8E,10Z,13Z,15E,19Z)-2OH(7S, 17S)); PC(20:3(8Z,11Z,14Z)/5-iso PGF2VI); PC(20:3(8Z,11Z,14Z)/6 keto-PGF1alpha); PC(20:3(8Z,11Z,14Z)/LTE4); PC(20:3(8Z,11Z,14Z)/PGD1); PC(20:3(8Z,11Z,14Z)/PGD2); PC(20:3(8Z,11Z,14Z)/PGE1); PC(20:3(8Z,11Z,14Z)/PGE2); PC(20:3(8Z,11Z,14Z)/PGF1alpha); PC(20:3(8Z,11Z,14Z)/PGF2alpha); PC(20:3(8Z,11Z,14Z)/PGJ2); PC(20:3(8Z,11Z,14Z)/TXB2); PC(20:4(5E,8Z,12Z,14Z)-OH(11R)/14:0); PC(20:4(5E,8Z,12Z,14Z)-OH(11R)/14:1(9Z)); PC(20:4(5E,8Z,12Z,14Z)-OH(11R)/15:0)

Protein: Multidrug resistance protein 3 (gene ABCB4, UniProt P21439, HMDBP01901, locus 7q21.1); also called ATP-binding cassette sub-family B member 4, P-glycoprotein 3 (part 4 of 10)